Glycine, serine, alanine, and threonine metabolism in Salmonella enterica subsp enterica serovar Gallinarum str 287 91
Subsystem of AGORA2 Salmonella enterica subsp enterica serovar Gallinarum str 287 91, a genome-scale metabolic model of Salmonella enterica subsp enterica serovar Gallinarum str 287 91, version 2.01. It holds 22 reactions and 40 genes.

1. Aminoacetone:Oxygen Oxidoreductase (Deaminating) (Flavin-Containing) (AACTOOR), EC 1.4.3.21, 1.4.3.4, 1.4.3.6
   ammonioacetone + H2O + O2 => Hydrogen peroxide + methylglyoxal + Ammonium  (cytosol)
   Genes: WP_001094307.1
   Rhea 28189; KEGG R02529; MetaNetX MNXR95149

2. aspartate kinase, irreversible (ASPKi)
   L-aspartate + ATP => 4-Phospho-L-aspartate + ADP  (cytosol)
   Genes: 550538.5.1.peg or 550538.5.3515.peg or 550538.5.4318.peg

3. aspartate-semialdehyde dehydrogenase (ASAD), EC 1.2.1.11
   L-Aspartate 4-semialdehyde + NADP+ + phosphate <=> 4-Phospho-L-aspartate + H+ + NADPH  (cytosol)
   Genes: 550538.5.4142_2.peg
   MetaNetX MNXR832

4. Choline sulfate sulfohydrolase (CHOLSH), EC 3.1.6.6
   Choline sulfate + H2O => Choline + H+ + sulfate  (cytosol)
   Genes: SG_RS00425
   MetaNetX MNXR1156

5. choline dehydrogenase (CHOLD), EC 1.1.1.-, 1.1.1.1
   Choline + NAD+ => betaine aldehyde + H+ + NADH  (cytosol)
   Genes: SG_RS21795 or WP_000645181.1 or WP_000152555.1 or SG_RS06935 or SG_RS07895 or WP_000864922.1
   Rhea 33054; KEGG R08557; MetaNetX MNXR96697

6. homoserine dehydrogenase (NADH) (HSDx), EC 1.1.1.3
   L-homoserine + NAD+ <=> L-Aspartate 4-semialdehyde + H+ + NADH  (cytosol)
   Genes: 550538.5.1_1.peg or 550538.5.3515_1.peg
   MetaNetX MNXR3044

7. homoserine dehydrogenase (NADPH) (HSDy), EC 1.1.1.3
   L-homoserine + NADP+ <=> L-Aspartate 4-semialdehyde + H+ + NADPH  (cytosol)
   Genes: 550538.5.1.peg or 550538.5.3515.peg
   MetaNetX MNXR3045

8. homoserine kinase (HSK), EC 2.7.1.39
   ATP + L-homoserine => ADP + H+ + O-phosphonato-L-homoserine(2-)  (cytosol)
   Genes: 550538.5.2_6.peg
   Rhea 13988; KEGG R01771; MetaNetX MNXR100737

9. Threonine Synthase (THRS), EC 4.2.3.1
   H2O + O-phosphonato-L-homoserine(2-) => phosphate + L-threonine  (cytosol)
   Genes: 550538.5.3.peg
   KEGG R01466; MetaNetX MNXR104846

10. Threonine aldolase (THRAi)
   L-threonine => Acetaldehyde + Glycine  (cytosol)
   Genes: 550538.5.941.peg

11. glycine-cleavage complex (GCCa), EC 1.4.4.2
   Glycine + H+ + Lipoylprotein => S-Aminomethyldihydrolipoylprotein + CO2  (cytosol)
   Genes: SG_RS14835
   MetaNetX MNXR55549

12. glycine cleavage complex (GCCb), EC 2.1.2.10
   S-Aminomethyldihydrolipoylprotein + 5,6,7,8-Tetrahydrofolate => Dihydrolipolprotein + 5,10-Methylenetetrahydrofolate + Ammonium  (cytosol)
   Genes: (SG_RS14845 and SG_RS14840) or (SG_RS12740 or WP_001028585.1)
   MetaNetX MNXR82977

13. glycine-cleavage complex (GCCc), EC 1.8.1.4
   Dihydrolipolprotein + NAD+ => H+ + Lipoylprotein + NADH  (cytosol)
   Genes: SG_RS00790 or (SG_RS14835 and SG_RS14840) or (SG_RS14840 and unknown genes or WP_000972965.1
   MetaNetX MNXR2572

14. Glycine Hydroxymethyltransferase, Reversible (GHMT2r), EC 2.1.2.1
   L-serine + 5,6,7,8-Tetrahydrofolate <=> Glycine + H2O + 5,10-Methylenetetrahydrofolate  (cytosol)
   Genes: 550538.5.2742.peg or 550538.5.3510.peg
   Rhea 15484; KEGG R00945; MetaNetX MNXR100142

15. glycine C-acetyltransferase irreversible (GLYATi)
   Acetyl-CoA + Glycine => L-2-amino-3-oxobutanoic acid + CoA  (cytosol)
   Genes: 550538.5.3949_4.peg

16. L-threonine dehydrogenase (THRD), EC 1.1.1.103
   NAD+ + L-threonine => L-2-amino-3-oxobutanoic acid + H+ + NADH  (cytosol)
   Genes: 550538.5.3950.peg
   MetaNetX MNXR69968

17. L-Threonine Deaminase (THRD_L), EC 4.3.1.19
   L-threonine => 2-Oxobutanoate + Ammonium  (cytosol)
   Genes: 550538.5.3334_2.peg or 550538.5.3754_3.peg
   KEGG R00996; MetaNetX MNXR104714

18. O-carbamoyl-L-serine ammonia-lyase (decarboxylating; pyruvate-forming) (OCSERAL)
   H2O + H+ + O-Carbamoyl-L-serine <=> CO2 + 2 Ammonium + Pyruvate  (cytosol)
   Genes: WP_000624273.1 or WP_000443206.1 or WP_000626384.1

19. 3-Phospho-D-glycerateNAD+ 2-oxidoreductase (PGCDr), EC 1.1.1.95
   3-Phospho-D-glycerate + NAD+ <=> 3-phosphonatooxypyruvate(3-) + H+ + NADH  (cytosol)
   Genes: 550538.5.3134.peg
   MetaNetX MNXR4184

20. Phosphoserine Transaminase (PSERT), EC 2.6.1.52
   3-phosphonatooxypyruvate(3-) + L-glutamate => 2-Oxoglutarate + O-Phospho-L-serine  (cytosol)
   Genes: 550538.5.982_2.peg
   Rhea 14332; KEGG R04173; MetaNetX MNXR103225

21. Phosphoserine Phosphatase (L-Serine) (PSP_L), EC 3.1.3.3
   H2O + O-Phospho-L-serine => phosphate + L-serine  (cytosol)
   Genes: 550538.5.2365_4.peg or 550538.5.4686_4.peg or 550538.5.4687_4.peg
   Rhea 21211; KEGG R00582; MetaNetX MNXR103260

22. d_Serine deaminase (SERD_D), EC 4.3.1.18
   D-serine => Ammonium + Pyruvate  (cytosol)
   Genes: SG_RS18420 or WP_000427986.1
   MetaNetX MNXR84189

Genes: WP_001094307.1, 550538.5.4142_2.peg, 550538.5.1.peg, 550538.5.3515.peg, 550538.5.4318.peg, SG_RS21795, WP_000645181.1, WP_000152555.1, SG_RS06935, SG_RS07895, WP_000864922.1, SG_RS00425, SG_RS14835, SG_RS14845, SG_RS14840, SG_RS12740, WP_001028585.1, SG_RS00790, WP_000972965.1, 550538.5.2742.peg, 550538.5.3510.peg, 550538.5.3949_4.peg, 550538.5.1_1.peg, 550538.5.3515_1.peg, 550538.5.2_6.peg, WP_000624273.1, WP_000443206.1, WP_000626384.1, 550538.5.3134.peg, 550538.5.982_2.peg, 550538.5.2365_4.peg, 550538.5.4686_4.peg, 550538.5.4687_4.peg, SG_RS18420, WP_000427986.1, 550538.5.941.peg, 550538.5.3950.peg, 550538.5.3334_2.peg, 550538.5.3754_3.peg, 550538.5.3.peg